A KEGG organism pathway
Organism: Streptomyces sp. F41 (Prokaryotes > Bacteria > Actinomycetota > Streptomyces)
Genes are placed on KEGG's reference pathway by orthology. The organism may not use every step.
Only part of this genome's gene assignments is listed here.

[Genes]
- ffs (WID27_17885): signal recognition particle 4.5S RNA [K01983]
- secE (WID27_14740): preprotein translocase subunit SecE [K03073]
- secF (WID27_31985): preprotein translocase subunit SecF [K03074]
- secG (WID27_29815): preprotein translocase subunit SecG [K03075]
- secY (WID27_14445): preprotein translocase subunit SecY [K03076]
- lspA (WID27_29080): signal peptidase II [K03101; EC 3.4.23.36]
- ftsY (WID27_09895): fused signal recognition particle receptor [K03110]
- yajC (WID27_31975): preprotein translocase subunit YajC [K03210]

The pathway described above: Protein export - Streptomyces sp. F41
KEGG pathway stfi03060
Class: Genetic Information Processing > Folding, sorting and degradation
